One subsystem of AGORA2 Blautia wexlerae DSM 19850, a genome-scale metabolic model of Blautia wexlerae DSM 19850, version 2.01: 137 reactions and 145 genes (part 2 of 2).

59. glutathione transport
   Reduced glutathione [extracellular space] => Reduced glutathione [cytosol]

60. guanine transport in via proton symport
   Guanine [extracellular space] + H+ [extracellular space] => Guanine [cytosol] + H+ [cytosol]

61. H2O Transport via Diffusion
   H2O [extracellular space] <=> H2O [cytosol]

62. hydrogen transport
   Hydrogen [cytosol] <=> Hydrogen [extracellular space]

63. Heme transport via ABC system, EC 3.6.3.41
   ATP [cytosol] + H2O [cytosol] + Protoheme [extracellular space] => ADP [cytosol] + H+ [cytosol] + Protoheme [cytosol] + phosphate [cytosol]

64. hexanesulfonate transport via ABC system
   ATP [cytosol] + H2O [cytosol] + hexanesulfonate [extracellular space] => ADP [cytosol] + H+ [cytosol] + hexanesulfonate [cytosol] + phosphate [cytosol]
   Genes: unknown gene and g.207068.CDS.3036 and (g.207068.CDS.3130 or g.207068.CDS.246)

65. Mercury (Hg+2) ABC transporter
   ATP [cytosol] + H2O [cytosol] + Hg2+ [cytosol] => ADP [cytosol] + H+ [cytosol] + Hg2+ [extracellular space] + phosphate [cytosol]
   Genes: g.207068.CDS.722 or g.207068.CDS.2531 or g.207068.CDS.3230 or g.207068.CDS.2310 or g.207068.CDS.1353 or g.207068.CDS.690 or g.207068.CDS.3440

66. Hypoxanthine Transport
   Hypoxanthine [extracellular space] <=> Hypoxanthine [cytosol]
   Genes: g.207068.CDS.1933

67. L-isoleucine transport via ABC system
   ATP [cytosol] + H2O [cytosol] + L-isoleucine [extracellular space] => ADP [cytosol] + H+ [cytosol] + L-isoleucine [cytosol] + phosphate [cytosol]
   Genes: g.207068.CDS.1618 or g.207068.CDS.1355 or g.207068.CDS.1851 or g.207068.CDS.1731 or g.207068.CDS.1884

68. isethionate transport via ABC system
   ATP [cytosol] + H2O [cytosol] + Isethionic acid [extracellular space] => ADP [cytosol] + H+ [cytosol] + Isethionic acid [cytosol] + phosphate [cytosol]
   Genes: (g.207068.CDS.3130 or g.207068.CDS.246) and g.207068.CDS.3036 and unknown gene

69. L-cysteate transport via ABC system
   L-cysteate(1-) [extracellular space] + ATP [cytosol] + H2O [cytosol] => L-cysteate(1-) [cytosol] + ADP [cytosol] + H+ [cytosol] + phosphate [cytosol]
   Genes: g.207068.CDS.3036 and unknown gene and (g.207068.CDS.246 or g.207068.CDS.3130)

70. L-leucine transport via ABC system
   ATP [cytosol] + H2O [cytosol] + L-leucine [extracellular space] => ADP [cytosol] + H+ [cytosol] + L-leucine [cytosol] + phosphate [cytosol]
   Genes: g.207068.CDS.1618 or g.207068.CDS.1355 or g.207068.CDS.1851 or g.207068.CDS.1731 or g.207068.CDS.1884

71. L-lysine transport via ABC system, EC 3.6.3.21
   ATP [cytosol] + H2O [cytosol] + L-lysine [extracellular space] => ADP [cytosol] + H+ [cytosol] + L-lysine [cytosol] + phosphate [cytosol]
   Genes: g.207068.CDS.4385

72. L-Lactate Reversible Transport via Proton Symport
   H+ [extracellular space] + L-lactate [extracellular space] <=> H+ [cytosol] + L-lactate [cytosol]

73. maltohexaose transport via ABC system
   ATP [cytosol] + H2O [cytosol] + Maltohexaose [extracellular space] => ADP [cytosol] + H+ [cytosol] + Maltohexaose [cytosol] + phosphate [cytosol]
   Genes: (g.207068.CDS.68 or g.207068.CDS.1541 or g.207068.CDS.3317 or g.207068.CDS.2873) or (g.207068.CDS.3605 or g.207068.CDS.1031 or g.207068.CDS.2973 or g.207068.CDS.1857 or g.207068.CDS.646 or g.207068.CDS.2176) or (g.207068.CDS.3327 or g.207068.CDS.2851)

74. Maltotriose transport via ABC system, EC 3.6.3
   ATP [cytosol] + H2O [cytosol] + maltotriose [extracellular space] => ADP [cytosol] + H+ [cytosol] + maltotriose [cytosol] + phosphate [cytosol]
   Genes: unknown gene and (g.207068.CDS.2851 or g.207068.CDS.3327) and (g.207068.CDS.1857 or g.207068.CDS.646 or g.207068.CDS.2176 or g.207068.CDS.3605 or g.207068.CDS.2973 or g.207068.CDS.1031) and (g.207068.CDS.68 or g.207068.CDS.2873 or g.207068.CDS.3317 or g.207068.CDS.1541)

75. maltose transport via ABC system, EC 3.6.3.19
   ATP [cytosol] + H2O [cytosol] + Maltose [extracellular space] => ADP [cytosol] + H+ [cytosol] + Maltose [cytosol] + phosphate [cytosol]
   Genes: ((g.207068.CDS.973 or g.207068.CDS.3924 or g.207068.CDS.1615) and (g.207068.CDS.1048 or g.207068.CDS.1144 or g.207068.CDS.3652 or g.207068.CDS.3492 or g.207068.CDS.830) and (g.207068.CDS.3873 or g.207068.CDS.1211 or g.207068.CDS.3013 or g.207068.CDS.1174 or g.207068.CDS.403 or g.207068.CDS.3119)) or g.207068.CDS.3936 or ((g.207068.CDS.3327 or g.207068.CDS.2851) and (g.207068.CDS.2176 or g.207068.CDS.646 or g.207068.CDS.1857 or g.207068.CDS.3605 or g.207068.CDS.2973 or g.207068.CDS.1031) and (g.207068.CDS.68 or g.207068.CDS.2873 or g.207068.CDS.3317 or g.207068.CDS.1541))

76. maltose transport via PEP:Pyr PTS
   Maltose [extracellular space] + Phosphoenolpyruvate [cytosol] => Maltose 6-phosphate [cytosol] + Pyruvate [cytosol]
   Genes: unknown gene and (g.207068.CDS.615 or g.207068.CDS.1195 or g.207068.CDS.1746) and (g.207068.CDS.294 or g.207068.CDS.1746 or g.207068.CDS.1342) and unknown gene

77. mannotriose transport via ABC transporter
   ATP [cytosol] + H2O [cytosol] + mannotriose (beta-1,4) [extracellular space] => ADP [cytosol] + H+ [cytosol] + mannotriose (beta-1,4) [cytosol] + phosphate [cytosol]

78. mannose transport via ABC transporter
   ATP [cytosol] + H2O [cytosol] + D-Mannose [extracellular space] => ADP [cytosol] + H+ [cytosol] + D-Mannose [cytosol] + phosphate [cytosol]

79. D-mannose transport via PEP:Pyr PTS
   D-Mannose [extracellular space] + Phosphoenolpyruvate [cytosol] => D-Mannose 6-phosphate [cytosol] + Pyruvate [cytosol]
   Genes: unknown genes and (g.207068.CDS.615 or g.207068.CDS.1195 or g.207068.CDS.1746) and unknown gene and (g.207068.CDS.1342 or g.207068.CDS.1746 or g.207068.CDS.294)

80. L-methionyl-L-alanine transport via ABC system
   ATP [cytosol] + H2O [cytosol] + L-methionyl-L-alanine [extracellular space] => ADP [cytosol] + H+ [cytosol] + L-methionyl-L-alanine [cytosol] + phosphate [cytosol]
   Genes: (g.207068.CDS.1027 or g.207068.CDS.625 or g.207068.CDS.2869 or g.207068.CDS.2597 or g.207068.CDS.920) or (g.207068.CDS.2185 or g.207068.CDS.293 or g.207068.CDS.2692) or (g.207068.CDS.2758 or g.207068.CDS.2813 or g.207068.CDS.1233 or g.207068.CDS.938) or g.207068.CDS.1249 or (g.207068.CDS.612 or g.207068.CDS.2285 or g.207068.CDS.3162 or g.207068.CDS.2542)

81. D-methionine transport via ABC system
   ATP [cytosol] + H2O [cytosol] + D-Methionine [extracellular space] => ADP [cytosol] + H+ [cytosol] + D-Methionine [cytosol] + phosphate [cytosol]
   Genes: unknown gene and g.207068.CDS.3078 and g.207068.CDS.3158

82. L-methionine S-oxide transport via ABC system
   ATP [cytosol] + H2O [cytosol] + L-Methionine Sulfoxide [extracellular space] => ADP [cytosol] + H+ [cytosol] + L-Methionine Sulfoxide [cytosol] + phosphate [cytosol]
   Genes: g.207068.CDS.3078 and g.207068.CDS.3158 and unknown gene

83. L-methionine R-oxide transport via ABC system
   ATP [cytosol] + H2O [cytosol] + L-methionine-R-sulfoxide [extracellular space] => ADP [cytosol] + H+ [cytosol] + L-methionine-R-sulfoxide [cytosol] + phosphate [cytosol]
   Genes: unknown gene and g.207068.CDS.3078 and g.207068.CDS.3158

84. L-methionine transport via ABC system
   ATP [cytosol] + H2O [cytosol] + L-methionine [extracellular space] => ADP [cytosol] + H+ [cytosol] + L-methionine [cytosol] + phosphate [cytosol]
   Genes: unknown gene and g.207068.CDS.3078 and g.207068.CDS.3158

85. Menaquinone secretion (menaquinone 7)
   Menaquinone 7 [extracellular space] => Menaquinone 7 [cytosol]

86. mannitol transport via PEP:Pyr PTS
   D-Mannitol [extracellular space] + Phosphoenolpyruvate [cytosol] => D-Mannitol 1-phosphate [cytosol] + Pyruvate [cytosol]
   Genes: unknown gene and (g.207068.CDS.1746 or g.207068.CDS.294 or g.207068.CDS.1342) and unknown gene and (g.207068.CDS.1746 or g.207068.CDS.1195 or g.207068.CDS.615) and unknown gene

87. manganese transport in via proton symport
   H+ [extracellular space] + Mn2+ [extracellular space] => H+ [cytosol] + Mn2+ [cytosol]

88. molybdate transport via ABC system, EC 3.6.3.29
   ATP [cytosol] + H2O [cytosol] + Molybdate [extracellular space] => ADP [cytosol] + H+ [cytosol] + Molybdate [cytosol] + phosphate [cytosol]
   Genes: g.207068.CDS.3403

89. MOPS transport via ABC system
   ATP [cytosol] + H2O [cytosol] + 3-(n-Morpholino)Propanesulfonic Acid [extracellular space] => ADP [cytosol] + H+ [cytosol] + 3-(n-Morpholino)Propanesulfonic Acid [cytosol] + phosphate [cytosol]
   Genes: g.207068.CDS.3036 and unknown gene and (g.207068.CDS.246 or g.207068.CDS.3130)

90. methanesulfonate transport via ABC system (periplasm)
   ATP [cytosol] + H2O [cytosol] + methanesulfonate [extracellular space] => ADP [cytosol] + H+ [cytosol] + methanesulfonate [cytosol] + phosphate [cytosol]
   Genes: g.207068.CDS.3036 and unknown gene and (g.207068.CDS.3130 or g.207068.CDS.246)

91. Nicotinic acid transport by proton symport reversible
   H+ [cytosol] + Nicotinate [cytosol] <=> H+ [extracellular space] + Nicotinate [extracellular space]

92. Sodium Proton Antiporter (H:Na Is 1:1)
   H+ [extracellular space] + Sodium [cytosol] <=> H+ [cytosol] + Sodium [extracellular space]
   Genes: g.207068.CDS.1283 or (unknown gene and g.207068.CDS.1283)

93. Transport of Ammonium ion, EC 3.2.1.18
   Ammonium [extracellular space] <=> Ammonium [cytosol]

94. nitrite transport in via proton symport, reversible
   H+ [extracellular space] + Nitrite [extracellular space] <=> H+ [cytosol] + Nitrite [cytosol]
   Genes: g.207068.CDS.943

95. nitrate transport via ABC system
   ATP [cytosol] + H2O [cytosol] + Nitrate [extracellular space] => ADP [cytosol] + H+ [cytosol] + Nitrate [cytosol] + phosphate [cytosol]
   Genes: g.207068.CDS.5

96. O2 Transport (Diffusion)
   O2 [extracellular space] <=> O2 [cytosol]

97. Octadecanoate transport via proton symport
   H+ [extracellular space] + octadecanoate (n-C18:0) [extracellular space] => H+ [cytosol] + octadecanoate (n-C18:0) [cytosol]

98. Lead (Pb+2) ABC transporter
   ATP [cytosol] + H2O [cytosol] + Lead [cytosol] => ADP [cytosol] + H+ [cytosol] + Lead [extracellular space] + phosphate [cytosol]
   Genes: g.207068.CDS.3440 or g.207068.CDS.690 or g.207068.CDS.1353 or g.207068.CDS.2310 or g.207068.CDS.3230 or g.207068.CDS.722 or g.207068.CDS.2531

99. L-phenylalanine reversible transport via proton symport
   H+ [extracellular space] + L-phenylalanine [extracellular space] <=> H+ [cytosol] + L-phenylalanine [cytosol]

100. phosphate transport via ABC system, EC 3.6.3.27
   ATP [cytosol] + H2O [cytosol] + phosphate [extracellular space] => ADP [cytosol] + H+ [cytosol] + 2 phosphate [cytosol]
   Genes: g.207068.CDS.77 and g.207068.CDS.352 and g.207068.CDS.195 and g.207068.CDS.796

101. PIt7ir
   3 Sodium [extracellular space] + phosphate [extracellular space] => 3 Sodium [cytosol] + phosphate [cytosol]
   Genes: g.207068.CDS.3849 or g.207068.CDS.2268

102. proline transporter
   Sodium [extracellular space] + L-proline [extracellular space] <=> Sodium [cytosol] + L-proline [cytosol]
   Genes: g.207068.CDS.721

103. Putrescine-ABC transport, EC 3.6.3.31
   ATP [cytosol] + H2O [cytosol] + Putrescine [extracellular space] => ADP [cytosol] + H+ [cytosol] + phosphate [cytosol] + Putrescine [cytosol]
   Genes: (g.207068.CDS.222 or g.207068.CDS.292) and unknown genes and g.207068.CDS.103 and (g.207068.CDS.588 or g.207068.CDS.937) and (g.207068.CDS.423 or g.207068.CDS.874)

104. Pyridoxamine transport via ECF transporter
   ATP [cytosol] + H2O [cytosol] + Pyridoxamine [extracellular space] => ADP [cytosol] + H+ [cytosol] + phosphate [cytosol] + Pyridoxamine [cytosol]

105. Pyridoxine transport via ECF transporter
   ATP [cytosol] + H2O [cytosol] + Pyridoxine [extracellular space] => ADP [cytosol] + H+ [cytosol] + phosphate [cytosol] + Pyridoxine [cytosol]

106. Pyridoxal transport via ECF transporter
   ATP [cytosol] + H2O [cytosol] + Pyridoxal [extracellular space] => ADP [cytosol] + H+ [cytosol] + phosphate [cytosol] + Pyridoxal [cytosol]

107. riboflavin transport in via proton symport reversible
   H+ [extracellular space] + Riboflavin [extracellular space] <=> H+ [cytosol] + Riboflavin [cytosol]
   Genes: g.207068.CDS.2117

108. salicin transport via PEP:Pyr PTS
   Phosphoenolpyruvate [cytosol] + Salicin [extracellular space] => Pyruvate [cytosol] + Salicin 6-phosphate [cytosol]
   Genes: g.207068.CDS.3975 and g.207068.CDS.3975 and (g.207068.CDS.294 or g.207068.CDS.1746 or g.207068.CDS.1342) and (g.207068.CDS.1195 or g.207068.CDS.615 or g.207068.CDS.1746) and g.207068.CDS.3975

109. D sorbitol transport via PEPPyr PTS
   Phosphoenolpyruvate [cytosol] + D-glucitol [extracellular space] => Pyruvate [cytosol] + D-Sorbitol 6-phosphate [cytosol]
   Genes: (g.207068.CDS.1342 or g.207068.CDS.294 or g.207068.CDS.1746) and unknown genes and (g.207068.CDS.1195 or g.207068.CDS.615 or g.207068.CDS.1746) and unknown gene

110. Siroheme transport via ABC system
   ATP [cytosol] + H2O [cytosol] + Siroheme [extracellular space] => ADP [cytosol] + H+ [cytosol] + phosphate [cytosol] + Siroheme [cytosol]

111. sulfate transport in via proton symport
   H+ [extracellular space] + sulfate [extracellular space] <=> H+ [cytosol] + sulfate [cytosol]

112. spermidine transport via ABC system, EC 3.6.3.31
   ATP [cytosol] + H2O [cytosol] + Spermidine [extracellular space] => ADP [cytosol] + H+ [cytosol] + phosphate [cytosol] + Spermidine [cytosol]
   Genes: unknown genes and (g.207068.CDS.222 or g.207068.CDS.292) and g.207068.CDS.103 and (g.207068.CDS.874 or g.207068.CDS.423) and (g.207068.CDS.588 or g.207068.CDS.937) and unknown gene

113. stachyose transport via ABC system (import)
   ATP [cytosol] + H2O [cytosol] + Stachyose [extracellular space] => ADP [cytosol] + H+ [cytosol] + phosphate [cytosol] + Stachyose [cytosol]

114. succinate transport via proton symport
   H+ [extracellular space] + Succinate [extracellular space] <=> H+ [cytosol] + Succinate [cytosol]

115. sucrose transport via PEP:Pyr PTS, EC 2.7.1.69
   Phosphoenolpyruvate [cytosol] + Sucrose [extracellular space] => Pyruvate [cytosol] + Sucrose 6-phosphate [cytosol]
   Genes: (g.207068.CDS.294 or g.207068.CDS.1746 or g.207068.CDS.1342) and (g.207068.CDS.615 or g.207068.CDS.1195 or g.207068.CDS.1746) and g.207068.CDS.3727 and g.207068.CDS.3727

116. sulfoacetate transport via ABC system
   ATP [cytosol] + H2O [cytosol] + sulfoacetate [extracellular space] => ADP [cytosol] + H+ [cytosol] + phosphate [cytosol] + sulfoacetate [cytosol]
   Genes: (g.207068.CDS.246 or g.207068.CDS.3130) and unknown gene and g.207068.CDS.3036

117. sulfate transport via ABC system, EC 3.6.3.25
   ATP [cytosol] + H2O [cytosol] + sulfate [extracellular space] => ADP [cytosol] + H+ [cytosol] + phosphate [cytosol] + sulfate [cytosol]
   Genes: g.207068.CDS.3703 and g.207068.CDS.3690 and g.207068.CDS.3410 and g.207068.CDS.3800

118. taurine transport via ABC system, EC 3.6.3.36
   ATP [cytosol] + H2O [cytosol] + Taurine [extracellular space] => ADP [cytosol] + H+ [cytosol] + phosphate [cytosol] + Taurine [cytosol]
   Genes: ((g.207068.CDS.3130 or g.207068.CDS.246) and unknown gene and g.207068.CDS.3036) or g.207068.CDS.5

119. Thiamine Transport in via Proton Antiport
   H+ [cytosol] + Thiamin [extracellular space] <=> H+ [extracellular space] + Thiamin [cytosol]

120. trehalose transport via PEP:Pyr PTS, EC 2.7.1.69
   Phosphoenolpyruvate [cytosol] + Trehalose [extracellular space] => Pyruvate [cytosol] + alpha,alpha-Trehalose 6-phosphate [cytosol]
   Genes: unknown gene and (g.207068.CDS.1195 or g.207068.CDS.615 or g.207068.CDS.1746) and (g.207068.CDS.1342 or g.207068.CDS.1746 or g.207068.CDS.294) and unknown gene

121. thiosulfate transport via ABC system, EC 3.6.3.25
   ATP [cytosol] + H2O [cytosol] + thiosulfate(2-) [extracellular space] => ADP [cytosol] + H+ [cytosol] + phosphate [cytosol] + thiosulfate(2-) [cytosol]
   Genes: g.207068.CDS.3690 or g.207068.CDS.3703

122. L-tyrosine reversible transport via proton symport
   H+ [extracellular space] + L-tyrosine [extracellular space] <=> H+ [cytosol] + L-tyrosine [cytosol]

123. Urea Transport via Facilitate Diffusion
   Urea [extracellular space] <=> Urea [cytosol]
   Genes: g.207068.CDS.303

124. L-valine transport via ABC system
   ATP [cytosol] + H2O [cytosol] + L-valine [extracellular space] => ADP [cytosol] + H+ [cytosol] + phosphate [cytosol] + L-valine [cytosol]
   Genes: g.207068.CDS.1618 or g.207068.CDS.1355 or g.207068.CDS.1851 or g.207068.CDS.1731 or g.207068.CDS.1884

125. xanthine transport in via proton symport
   H+ [extracellular space] + Xanthine [extracellular space] => H+ [cytosol] + Xanthine [cytosol]
   Genes: g.207068.CDS.2309

126. D-xylose transport via ABC system
   ATP [cytosol] + H2O [cytosol] + aldehydo-D-xylose [extracellular space] => ADP [cytosol] + H+ [cytosol] + phosphate [cytosol] + aldehydo-D-xylose [cytosol]
   Genes: unknown genes and g.207068.CDS.1763

127. D-Xylose Reversible Transport
   aldehydo-D-xylose [extracellular space] <=> aldehydo-D-xylose [cytosol]
   Genes: g.207068.CDS.258 or g.207068.CDS.1417

128. Major Facilitator (Mfs) Tcdb:2.A.18.6.3
   L-glutamate [extracellular space] + Sodium [extracellular space] => L-glutamate [cytosol] + Sodium [cytosol]
   Genes: g.207068.CDS.421 or g.207068.CDS.3074 or g.207068.CDS.3359

129. Major Facilitator(MFS) TCDB:2.A.1.14.6
   Chloride [extracellular space] <=> Chloride [cytosol]
   Genes: g.207068.CDS.3174 or g.207068.CDS.22

130. Copper transport via ABC system, EC 3.6.3.4
   ATP [cytosol] + Cu2+ [extracellular space] + H2O [cytosol] => ADP [cytosol] + Cu2+ [cytosol] + H+ [cytosol] + phosphate [cytosol]
   Genes: g.207068.CDS.2531 or g.207068.CDS.722 or g.207068.CDS.3230 or g.207068.CDS.2310 or g.207068.CDS.1353 or g.207068.CDS.690 or g.207068.CDS.3440

131. Copper export via ATPase, EC 3.6.3, 3.6.3.4
   ATP [cytosol] + Cu2+ [cytosol] + H2O [cytosol] => ADP [cytosol] + Cu2+ [extracellular space] + H+ [cytosol] + phosphate [cytosol]
   Genes: g.207068.CDS.1353 or g.207068.CDS.2531 or g.207068.CDS.722 or g.207068.CDS.3230 or g.207068.CDS.2310 or g.207068.CDS.690 or g.207068.CDS.3440

132. magnesium transport via ABC system, EC 3.6.3.2
   ATP [cytosol] + H2O [cytosol] + magnesium [extracellular space] => ADP [cytosol] + H+ [cytosol] + magnesium [cytosol] + phosphate [cytosol]

133. magnesium transport in/out via permease (no H+)
   magnesium [cytosol] <=> magnesium [extracellular space]
   Genes: g.207068.CDS.790 or g.207068.CDS.60

134. ornithine transport via ABC system, EC 3.6.3.21
   ATP [cytosol] + H2O [cytosol] + Ornithine [extracellular space] => ADP [cytosol] + H+ [cytosol] + Ornithine [cytosol] + phosphate [cytosol]
   Genes: g.207068.CDS.4385

135. Y+Lat2 Utilized Transport
   L-arginine [extracellular space] + Ornithine [cytosol] <=> L-arginine [cytosol] + Ornithine [extracellular space]
   Genes: g.207068.CDS.470

136. D-ribose transport out via ABC system
   ATP [cytosol] + H2O [cytosol] + D-ribose [cytosol] => ADP [cytosol] + H+ [cytosol] + phosphate [cytosol] + D-ribose [extracellular space]
   Genes: (g.207068.CDS.104 or g.207068.CDS.3626) and (g.207068.CDS.3497 or g.207068.CDS.3425 or g.207068.CDS.392 or g.207068.CDS.224) and unknown genes

137. D-ribose transport via ABC system, EC 3.6.3.17
   ATP [cytosol] + H2O [cytosol] + D-ribose [extracellular space] => ADP [cytosol] + H+ [cytosol] + phosphate [cytosol] + D-ribose [cytosol]
   Genes: (g.207068.CDS.104 or g.207068.CDS.3626) and unknown gene and (g.207068.CDS.392 or g.207068.CDS.3425 or g.207068.CDS.3497 or g.207068.CDS.224) and unknown gene

Subsystem: Transport, extracellular